Lipoic acid metabolism - Streptococcus iniae YSFST01-82
KEGG pathway siz00785
Organism: Streptococcus iniae YSFST01-82 (Prokaryotes > Bacteria > Bacilli > Streptococcus)
Derived from the reference map by orthology, which does not show that the pathway is active here.
Class: Metabolism > Metabolism of cofactors and vitamins

Pyruvate oxidation, pyruvate => acetyl-CoA (module M00307, complete in this genome):
1) Pyruvate + Thiamin diphosphate => 2-(alpha-Hydroxyethyl)thiamine diphosphate. Pyruvate + Thiamin diphosphate <=> 2-(alpha-Hydroxyethyl)thiamine diphosphate + CO2 (R00014, EC 1.2.4.1). Catalysed by pyruvate dehydrogenase E1 component subunit alpha: SI82_04010; pyruvate dehydrogenase E1 component subunit beta: SI82_04015.
2) 2-(alpha-Hydroxyethyl)thiamine diphosphate + Enzyme N6-(lipoyl)lysine <=> [Dihydrolipoyllysine-residue acetyltransferase] S-acetyldihydrolipoyllysine + Thiamin diphosphate (R03270, EC 1.2.4.1). Catalysed by pyruvate dehydrogenase E1 component subunit alpha: SI82_04010; pyruvate dehydrogenase E1 component subunit beta: SI82_04015.
3) [Dihydrolipoyllysine-residue acetyltransferase] S-acetyldihydrolipoyllysine => Acetyl-CoA + Enzyme N6-(dihydrolipoyl)lysine. Acetyl-CoA + Enzyme N6-(dihydrolipoyl)lysine <=> CoA + [Dihydrolipoyllysine-residue acetyltransferase] S-acetyldihydrolipoyllysine (R02569, EC 2.3.1.12). Catalysed by pyruvate dehydrogenase E2 component (dihydrolipoyllysine-residue acetyltransferase): SI82_04020.
- Alternative to steps 1-3: Pyruvate => Acetyl-CoA. Pyruvate + CoA + NAD+ <=> Acetyl-CoA + CO2 + NADH + H+ (R00209, EC 1.2.1.104). Catalysed by pyruvate dehydrogenase E1 component subunit alpha: SI82_04010; pyruvate dehydrogenase E1 component subunit beta: SI82_04015; dihydrolipoyl dehydrogenase: SI82_04025; pyruvate dehydrogenase E2 component (dihydrolipoyllysine-residue acetyltransferase): SI82_04020. Alternatively: 2 Reduced ferredoxin + Acetyl-CoA + CO2 + 2 H+ <=> 2 Oxidized ferredoxin + Pyruvate + CoA (R01196, EC 1.2.7.1). Catalysed by pyruvate-ferredoxin/flavodoxin oxidoreductase: SI82_01420. Alternatively: Pyruvate + CoA + Oxidized flavodoxin <=> Acetyl-CoA + CO2 + Reduced flavodoxin (R10866, EC 1.2.8.1). Catalysed by pyruvate-ferredoxin/flavodoxin oxidoreductase: SI82_01420.
4) Enzyme N6-(dihydrolipoyl)lysine <=> Enzyme N6-(lipoyl)lysine. Enzyme N6-(dihydrolipoyl)lysine + NAD+ <=> Enzyme N6-(lipoyl)lysine + NADH + H+ (R07618, EC 1.8.1.4). Catalysed by dihydrolipoyl dehydrogenase: SI82_04025.

Further reactions:
- Dihydrolipoylprotein => Enzyme N6-(dihydrolipoyl)lysine. Dihydrolipoylprotein + Lipoyl-carrier protein E2 <=> Glycine cleavage system H + Enzyme N6-(dihydrolipoyl)lysine (R12432, EC 2.3.1.204). Catalysed by lipoyl-[GcvH]:protein N-lipoyltransferase: SI82_04755.
- Dihydrolipoylprotein <=> Lipoylprotein. Dihydrolipoylprotein + NAD+ <=> Lipoylprotein + NADH + H+ (R03815, EC 1.8.1.4). Catalysed by dihydrolipoyl dehydrogenase: SI82_04025.
- (R)-Lipoate => Lipoyl-AMP. ATP + (R)-Lipoate <=> Diphosphate + Lipoyl-AMP (R07770, EC 6.3.1.20). Catalysed by lipoate---protein ligase: SI82_04030.
- Octanoic acid => [Lipoyl-carrier protein E2]-N6-octanoyl-L-lysine. ATP + Octanoic acid + Lipoyl-carrier protein E2 <=> [Lipoyl-carrier protein E2]-N6-octanoyl-L-lysine + AMP + Diphosphate (R12429, EC 6.3.1.20). Catalysed by lipoate---protein ligase: SI82_04030.
- (R)-Lipoate => Lipoylprotein. ATP + (R)-Lipoate + Glycine cleavage system H <=> Lipoylprotein + AMP + Diphosphate (R12433, EC 6.3.1.20). Catalysed by lipoate---protein ligase: SI82_04030.
- Dihydrolipoate => Dihydrolipoyl-AMP. ATP + Dihydrolipoate <=> Dihydrolipoyl-AMP + Diphosphate (R12434). Catalysed by lipoate---protein ligase: SI82_04030.
- (R)-Lipoate => Enzyme N6-(lipoyl)lysine. ATP + (R)-Lipoate + Lipoyl-carrier protein E2 <=> Enzyme N6-(lipoyl)lysine + AMP + Diphosphate (R12449, EC 6.3.1.20). Catalysed by lipoate---protein ligase: SI82_04030.

Modules complete in this genome:
- Pyruvate oxidation, pyruvate => acetyl-CoA (M00307)
